Path2Models BMID000000140232: Aminoacyl-tRNA biosynthesis
Organism: Mycoplasma suis (strain Illinois)
23 reactions and 21 genes.
The model assigns no subsystems; reactions are grouped by the KEGG pathway of their KEGG reaction, so a group may be only a fragment of its pathway. Arrows are two-way because the pipeline did not curate directions.

1. L-Cysteine:tRNA(Cys) ligase (AMP-forming), EC 6.1.1.16
   H(+) + ATP + L-cysteine zwitterion + tRNA(Cys) <-> diphosphate(3-) + AMP + L-cysteinyl-tRNA(Cys)  (intracellular)
   Genes: MSU_0298

2. L-Isoleucine:tRNA(Ile) ligase (AMP-forming), EC 6.1.1.5
   H(+) + diphosphate(3-) + AMP + L-isoleucyl-tRNA(Ile) <-> L-isoleucine zwitterion + ATP + tRNA(Ile)  (intracellular)
   Genes: MSU_0371

3. L-Asparagine:tRNA(Asn) ligase (AMP-forming), EC 6.1.1.22
   H(+) + diphosphate(3-) + AMP + Asn-tRNA(Asn) <-> L-asparagine zwitterion + ATP + tRNA(Asn)  (intracellular)
   Genes: MSU_0308

4. L-Histidine:tRNA(His) ligase (AMP-forming), EC 6.1.1.21
   H(+) + diphosphate(3-) + AMP + L-histidyl-tRNA(His) <-> L-histidine zwitterion + ATP + tRNA(His)  (intracellular)
   Genes: MSU_0363

5. L-Phenylalanine:tRNA(Ala) ligase (AMP-forming), EC 6.1.1.20
   H(+) + diphosphate(3-) + AMP + L-phenylalanyl-tRNA(Phe) <-> ATP + tRNA(Phe) + L-phenylalanine  (intracellular)
   Genes: MSU_0083

6. L-Arginine:tRNA(Arg) ligase (AMP-forming), EC 6.1.1.19
   2 H(+) + diphosphate(3-) + AMP + Arg-tRNA(Arg) <-> ATP + L-argininium(1+) + tRNA(Arg)  (intracellular)
   Genes: MSU_0535

7. glycine:tRNA(Gly) ligase (AMP-forming), EC 6.1.1.14
   H(+) + diphosphate(3-) + AMP + glycyl-tRNA(Gly) <-> glycine + ATP + tRNA(Gly)  (intracellular)
   Genes: MSU_0788

8. L-Aspartate:tRNA(Asp) ligase (AMP-forming), EC 6.1.1.12, 6.1.1.23
   ATP + L-aspartate(1-) + tRNA(Asp) <-> diphosphate(3-) + AMP + L-aspartyl-tRNA(Asn)  (intracellular)
   Genes: MSU_0364

9. Asp-tRNA(Asn):L-glutamine amido-ligase (ADP-forming), EC 6.3.5.6
   H2O + ATP + L-glutamine zwitterion + L-aspartyl-tRNA(Asn) <-> 2 H(+) + ADP + L-glutamate + Asn-tRNA(Asn) + phosphate  (intracellular)
   Genes: MSU_0486 or MSU_0487

10. Glu-tRNA(Gln):L-glutamine amido-ligase(ADP-forming), EC 6.3.5.7
   H2O + ATP + L-glutamine zwitterion + L-glutamyl-tRNA(Glu) <-> 2 H(+) + ADP + L-glutamate + Gln-tRNA(Gln) + phosphate  (intracellular)
   Genes: MSU_0486 or MSU_0487

11. L-Glutamate:tRNA(Gln) ligase (AMP-forming), EC 6.1.1.24
   H(+) + ATP + tRNA(Gln) + L-glutamate <-> diphosphate(3-) + AMP + L-glutamyl-tRNA(Glu)  (intracellular)
   Genes: MSU_0390

12. L-glutamate:tRNA(Glu) ligase (AMP-forming), EC 6.1.1.17, 6.1.1.24
   ATP + L-glutamate + tRNA(Glu) <-> diphosphate(3-) + AMP + L-glutamyl-tRNA(Glu)  (intracellular)
   Genes: MSU_0390

13. L-Serine:tRNA(Ser) ligase (AMP-forming), EC 6.1.1.11
   H(+) + diphosphate(3-) + AMP + L-seryl-tRNA(Ser) <-> ATP + L-serine + tRNA(Ser)  (intracellular)
   Genes: MSU_0879

14. L-serine:tRNASec ligase (AMP-forming), EC 6.1.1.11
   H(+) + ATP + L-serine + tRNA(Sec) <-> diphosphate(3-) + AMP + L-seryl-tRNA(Sec)  (intracellular)
   Genes: MSU_0879

15. L-Methionine:tRNAMet ligase (AMP-forming), EC 6.1.1.10
   H(+) + diphosphate(3-) + AMP + Met-tRNA(Met) <-> ATP + L-methionine zwitterion + tRNA(Met)  (intracellular)
   Genes: MSU_0831

16. L-Valine:tRNAVal ligase (AMP-forming), EC 6.1.1.9
   H(+) + diphosphate(3-) + AMP + L-valyl-tRNA(Val) <-> L-valine zwitterion + ATP + tRNA(Val)  (intracellular)
   Genes: MSU_0520

17. L-Alanine:tRNA(Ala) ligase (AMP-forming), EC 6.1.1.7
   H(+) + diphosphate(3-) + AMP + Ala-tRNA(Ala) <-> ATP + L-alanine zwitterion + tRNA(Ala)  (intracellular)
   Genes: MSU_0304

18. L-Lysine:tRNALys ligase (AMP-forming), EC 6.1.1.6
   H(+) + ATP + L-lysinium(1+) + MNXM95609 <-> diphosphate(3-) + AMP + L-lysyl-tRNA(Lys)  (intracellular)
   Genes: MSU_0343

19. L-Leucine:tRNA(Leu) ligase (AMP-forming), EC 6.1.1.4
   H(+) + diphosphate(3-) + AMP + Leu-tRNA(Leu) <-> L-leucine zwitterion + ATP + tRNA(Leu)  (intracellular)
   Genes: MSU_0365

20. L-Threonine:tRNA(Thr) ligase (AMP-forming), EC 6.1.1.3
   H(+) + diphosphate(3-) + AMP + L-threonyl-tRNA(Thr) <-> L-threonine zwitterion + ATP + tRNA(Thr)  (intracellular)
   Genes: MSU_0827

21. L-Tryptophan -tRNA(Trp) ligase (AMP-forming), EC 6.1.1.2
   H(+) + diphosphate(3-) + AMP + L-tryptophyl-tRNA(Trp) <-> ATP + tRNA(Trp) + L-tryptophan zwitterion  (intracellular)
   Genes: MSU_0036

22. L-Tyrosine:tRNA(Tyr) ligase (AMP-forming), EC 6.1.1.1
   H(+) + diphosphate(3-) + AMP + L-tyrosyl-tRNA(Tyr) <-> ATP + L-tyrosine zwitterion + tRNA(Tyr)  (intracellular)
   Genes: MSU_0016

23. L-proline:tRNA(Pro) ligase (AMP-forming), EC 6.1.1.15
   H(+) + diphosphate(3-) + AMP + L-prolyl-tRNA(Pro) <-> L-proline + ATP + tRNA(Pro)  (intracellular)
   Genes: MSU_0012

Genes: MSU_0371, MSU_0308, MSU_0363, MSU_0083, MSU_0535, MSU_0298, MSU_0788, MSU_0364, MSU_0879, MSU_0831, MSU_0520, MSU_0304, MSU_0343, MSU_0365, MSU_0827, MSU_0036, MSU_0016, MSU_0012, MSU_0486, MSU_0487, MSU_0390